A KEGG organism pathway
Organism: Serratia rubidaea (Prokaryotes > Bacteria > Enterobacteria > Serratia) (part 10 of 10)
Genes are placed on KEGG's reference pathway by orthology. The organism may not use every step.

Further reactions
- (R)-Lactaldehyde <=> Methylglyoxal. (R)-Lactaldehyde + NAD+ <=> Methylglyoxal + NADH + H+ (R02527, EC 1.1.1.79). Catalysed by glyoxylate/hydroxypyruvate reductase: AXX16_2569.
- (R)-S-Lactoylglutathione <=> Methylglyoxal. (R)-S-Lactoylglutathione <=> Glutathione + Methylglyoxal (R02530, EC 4.4.1.5). Catalysed by lactoylglutathione lyase: AXX16_3032, AXX16_3075.
- Mannitol <=> D-Mannitol 1-phosphate. Protein N(pi)-phospho-L-histidine + Mannitol <=> Protein histidine + D-Mannitol 1-phosphate (R02704, EC 2.7.1.197). Catalysed by mannitol PTS system EIICBA or EIICB component: AXX16_0494.
- beta-D-Fructose 6-phosphate <=> alpha-D-Glucose 6-phosphate. alpha-D-Glucose 6-phosphate <=> beta-D-Fructose 6-phosphate (R02740, EC 5.3.1.9). Catalysed by glucose-6-phosphate isomerase: AXX16_0929.
- 2-Deoxy-D-ribose 1-phosphate <=> 2-Deoxy-D-ribose 5-phosphate (R02749, EC 5.4.2.7). Catalysed by phosphopentomutase: AXX16_4499.
- 2-Deoxy-D-ribose 5-phosphate <=> D-Glyceraldehyde 3-phosphate. 2-Deoxy-D-ribose 5-phosphate <=> D-Glyceraldehyde 3-phosphate + Acetaldehyde (R01066, EC 4.1.2.4). Catalysed by deoxyribose-phosphate aldolase: AXX16_3549, AXX16_4501.
- 2-Deoxy-D-ribose 5-phosphate <=> Deoxyribose. 2-Deoxy-D-ribose 5-phosphate + ADP <=> Deoxyribose + ATP (R02750, EC 2.7.1.15). Catalysed by ribokinase: AXX16_0570.
- 3-Oxoacyl-[acyl-carrier protein] <=> (3R)-3-Hydroxyacyl-[acyl-carrier protein]. (3R)-3-Hydroxyacyl-[acyl-carrier protein] + NADP+ <=> 3-Oxoacyl-[acyl-carrier protein] + NADPH + H+ (R02767, EC 1.1.1.100). Catalysed by 3-oxoacyl-[acyl-carrier protein] reductase: AXX16_1247, AXX16_1474, AXX16_2812, AXX16_2921, AXX16_2977, AXX16_3315, AXX16_4233, AXX16_4541.
- (3R)-3-Hydroxyacyl-[acyl-carrier protein] <=> trans-2,3-Dehydroacyl-[acyl-carrier protein]. (3R)-3-Hydroxyacyl-[acyl-carrier protein] <=> trans-2,3-Dehydroacyl-[acyl-carrier protein] + H2O (R10208, EC 4.2.1.59). Catalysed by 3-hydroxyacyl-[acyl-carrier protein] dehydratase / trans-2-decenoyl-[acyl-carrier protein] isomerase: AXX16_3441; 3-hydroxyacyl-[acyl-carrier-protein] dehydratase: AXX16_1230, AXX16_1557.
- UDP-N-acetylmuramoyl-L-alanine <=> UDP-N-acetylmuramoyl-L-alanyl-D-glutamate. ATP + UDP-N-acetylmuramoyl-L-alanine + D-Glutamate <=> ADP + Orthophosphate + UDP-N-acetylmuramoyl-L-alanyl-D-glutamate (R02783, EC 6.3.2.9). Catalysed by UDP-N-acetylmuramoylalanine--D-glutamate ligase: AXX16_4390.
- UDP-N-acetylmuramoyl-L-alanyl-gamma-D-glutamyl-L-lysine <=> UDPMurNAc(oyl-L-Ala-D-gamma-Glu-L-Lys-D-Ala-D-Ala). ATP + UDP-N-acetylmuramoyl-L-alanyl-gamma-D-glutamyl-L-lysine + D-Alanyl-D-alanine <=> ADP + Orthophosphate + UDPMurNAc(oyl-L-Ala-D-gamma-Glu-L-Lys-D-Ala-D-Ala) (R04573, EC 6.3.2.10). Catalysed by UDP-N-acetylmuramoyl-tripeptide--D-alanyl-D-alanine ligase: AXX16_4392.
- UDPMurNAc(oyl-L-Ala-D-gamma-Glu-L-Lys-D-Ala-D-Ala) <=> MurAc(oyl-L-Ala-D-gamma-Glu-L-Lys-D-Ala-D-Ala)-diphospho-undecaprenol. UDPMurNAc(oyl-L-Ala-D-gamma-Glu-L-Lys-D-Ala-D-Ala) + di-trans,poly-cis-Undecaprenyl phosphate <=> UMP + MurAc(oyl-L-Ala-D-gamma-Glu-L-Lys-D-Ala-D-Ala)-diphospho-undecaprenol (R05629, EC 2.7.8.13). Catalysed by phospho-N-acetylmuramoyl-pentapeptide-transferase: AXX16_4391.
- MurAc(oyl-L-Ala-D-gamma-Glu-L-Lys-D-Ala-D-Ala)-diphospho-undecaprenol <=> Undecaprenyl-diphospho-N-acetylmuramoyl-(N-acetylglucosamine)-L-alanyl-gamma-D-glutamyl-L-lysyl-D-alanyl-D-alanine. MurAc(oyl-L-Ala-D-gamma-Glu-L-Lys-D-Ala-D-Ala)-diphospho-undecaprenol + UDP-N-acetyl-alpha-D-glucosamine <=> Undecaprenyl-diphospho-N-acetylmuramoyl-(N-acetylglucosamine)-L-alanyl-gamma-D-glutamyl-L-lysyl-D-alanyl-D-alanine + UDP (R05662, EC 2.4.1.227). Catalysed by UDP-N-acetylglucosamine--N-acetylmuramyl-(pentapeptide) pyrophosphoryl-undecaprenol N-acetylglucosamine transferase: AXX16_4388.
- XTP <=> Xanthosine 5'-phosphate. XTP + H2O <=> Xanthosine 5'-phosphate + Diphosphate (R02720, EC 3.6.1.66). Catalysed by XTP/dITP diphosphohydrolase: AXX16_1314.
- Pantetheine <=> Pantetheine 4'-phosphate. ATP + Pantetheine <=> ADP + Pantetheine 4'-phosphate (R02971, EC 2.7.1.33). Catalysed by type I pantothenate kinase: AXX16_0276.
- UDP-N-acetylmuramoyl-L-alanine <=> UDP-N-acetylmuramate. ATP + UDP-N-acetylmuramate + L-Alanine <=> ADP + Orthophosphate + UDP-N-acetylmuramoyl-L-alanine (R03193, EC 6.3.2.8). Catalysed by UDP-N-acetylmuramate--alanine ligase: AXX16_4387.
- O-Acetyl-L-homoserine <=> L-Cystathionine. O-Acetyl-L-homoserine + L-Cysteine <=> L-Cystathionine + Acetate (R03217, EC 2.5.1.48). Catalysed by cystathionine gamma-synthase: AXX16_0679.
- 3-Hydroxyphenylacetate <=> 3,4-Dihydroxyphenylacetate. 3-Hydroxyphenylacetate + Oxygen + NADH + H+ <=> 3,4-Dihydroxyphenylacetate + NAD+ + H2O (R03299, EC 1.14.14.9). Catalysed by 4-hydroxyphenylacetate 3-monooxygenase: AXX16_4529; flavin reductase (NADH): AXX16_4528.
- (R)-3-(4-Hydroxyphenyl)lactate <=> 3-(4-Hydroxyphenyl)pyruvate. (R)-3-(4-Hydroxyphenyl)lactate + NAD+ <=> 3-(4-Hydroxyphenyl)pyruvate + NADH + H+ (R03337, EC 1.1.1.237). Catalysed by hydroxycarboxylate dehydrogenase B: AXX16_3279.
- (R)-3-(4-Hydroxyphenyl)lactate <=> 3-(4-Hydroxyphenyl)pyruvate. (R)-3-(4-Hydroxyphenyl)lactate + NADP+ <=> 3-(4-Hydroxyphenyl)pyruvate + NADPH + H+ (R03339, EC 1.1.1.237). Catalysed by hydroxycarboxylate dehydrogenase B: AXX16_3279.
- 2-Carboxy-2,5-dihydro-5-oxofuran-2-acetate <=> 2-Oxo-2,3-dihydrofuran-5-acetate. 2-Carboxy-2,5-dihydro-5-oxofuran-2-acetate <=> 2-Oxo-2,3-dihydrofuran-5-acetate + CO2 (R03470, EC 4.1.1.44). Catalysed by 4-carboxymuconolactone decarboxylase: AXX16_3801.
- 2',3'-Cyclic AMP <=> 3'-AMP. 2',3'-Cyclic AMP + H2O <=> 3'-AMP (R03537, EC 3.1.4.16). Catalysed by 2',3'-cyclic-nucleotide 2'-phosphodiesterase / 3'-nucleotidase: AXX16_0171, AXX16_0740, AXX16_1285.
- 3'-AMP <=> Adenosine. 3'-AMP + H2O <=> Adenosine + Orthophosphate (R01562, EC 3.1.3.6). Catalysed by 2',3'-cyclic-nucleotide 2'-phosphodiesterase / 3'-nucleotidase: AXX16_0171, AXX16_0740, AXX16_1285; 5'/3'-nucleotidase: AXX16_0009, AXX16_4313.
- 2',3'-Cyclic UMP <=> 3'-UMP. 2',3'-Cyclic UMP + H2O <=> 3'-UMP (R03538, EC 3.1.4.16). Catalysed by 2',3'-cyclic-nucleotide 2'-phosphodiesterase / 3'-nucleotidase: AXX16_0171, AXX16_0740, AXX16_1285.
- 3'-UMP <=> Uridine. 3'-UMP + H2O <=> Uridine + Orthophosphate (R01877, EC 3.1.3.6). Catalysed by 2',3'-cyclic-nucleotide 2'-phosphodiesterase / 3'-nucleotidase: AXX16_0171, AXX16_0740, AXX16_1285; 5'/3'-nucleotidase: AXX16_0009, AXX16_4313.
- Cyanate <=> Carbamate. Cyanate + H+ + HCO3- <=> CO2 + Carbamate (R03546, EC 4.2.1.104). Catalysed by cyanate lyase: AXX16_2060.
- Carbamate <=> Carbamoyl phosphate. ATP + Carbamate <=> ADP + Carbamoyl phosphate (R01395, EC 2.7.2.2, 6.3.5.5). Catalysed by carbamate kinase: AXX16_4431; carbamoyl-phosphate synthase large subunit: AXX16_4455; carbamoyl-phosphate synthase small subunit: AXX16_4456.
- L-Selenocysteine <=> L-Alanine + Hydrogen selenide. L-Selenocysteine + Reduced acceptor <=> Hydrogen selenide + L-Alanine + Acceptor (R03599, EC 4.4.1.16). Catalysed by cysteine desulfurase / selenocysteine lyase: AXX16_3095.
- Hydrogen selenide <=> Selenophosphoric acid. ATP + Hydrogen selenide + H2O <=> AMP + Selenophosphoric acid + Orthophosphate (R03595, EC 2.7.9.3). Catalysed by selenide, water dikinase: AXX16_2659.
- Selenophosphoric acid <=> L-Selenocysteinyl-tRNA(Sec). L-Seryl-tRNA(Sec) + Selenophosphoric acid <=> L-Selenocysteinyl-tRNA(Sec) + Orthophosphate (R08219, EC 2.9.1.1). Catalysed by L-seryl-tRNA(Ser) seleniumtransferase: AXX16_0481, AXX16_1033.
- Linoleate <=> Phosphatidylcholine. Phosphatidylcholine + H2O <=> 1-Acyl-sn-glycero-3-phosphocholine + Linoleate (R07064, EC 3.1.1.4). Catalysed by phospholipase A1/A2: AXX16_0364.
- Glutaminyl-tRNA <=> L-Glutamine. ATP + L-Glutamine + tRNA(Gln) <=> AMP + Diphosphate + Glutaminyl-tRNA (R03652, EC 6.1.1.18). Catalysed by glutaminyl-tRNA synthetase: AXX16_3948.
- 2-Dehydro-3-deoxy-L-fuconate <=> L-Fuconate. L-Fuconate <=> 2-Dehydro-3-deoxy-L-fuconate + H2O (R03688, EC 4.2.1.68). Catalysed by L-fuconate dehydratase: AXX16_4523.
- Phylloquinone <=> Phylloquinol. Phylloquinone + NADH + H+ <=> Phylloquinol + NAD+ (R03816, EC 1.6.5.2). Catalysed by NAD(P)H dehydrogenase (quinone): AXX16_1187, AXX16_3017.
- 2',3'-Cyclic CMP <=> 3'-CMP. 2',3'-Cyclic CMP + H2O <=> 3'-CMP (R03929, EC 3.1.4.16). Catalysed by 2',3'-cyclic-nucleotide 2'-phosphodiesterase / 3'-nucleotidase: AXX16_0171, AXX16_0740, AXX16_1285.
- 3'-CMP <=> Cytidine. 3'-CMP + H2O <=> Cytidine + Orthophosphate (R02370, EC 3.1.3.6). Catalysed by 2',3'-cyclic-nucleotide 2'-phosphodiesterase / 3'-nucleotidase: AXX16_0171, AXX16_0740, AXX16_1285; 5'/3'-nucleotidase: AXX16_0009, AXX16_4313.
- 3-Hydroxyisovaleryl-CoA <=> 3-Methylcrotonyl-CoA. 3-Hydroxyisovaleryl-CoA <=> 3-Methylcrotonyl-CoA + H2O (R04137, EC 4.2.1.17). Catalysed by enoyl-CoA hydratase: AXX16_2187; 3-hydroxyacyl-CoA dehydrogenase / enoyl-CoA hydratase / 3-hydroxybutyryl-CoA epimerase: AXX16_1906; 3-hydroxyacyl-CoA dehydrogenase / enoyl-CoA hydratase / 3-hydroxybutyryl-CoA epimerase / enoyl-CoA isomerase: AXX16_0289.
- 2-Aminoethylphosphonate <=> Phosphonoacetaldehyde. 2-Aminoethylphosphonate + Pyruvate <=> Phosphonoacetaldehyde + L-Alanine (R04152, EC 2.6.1.37). Catalysed by 2-aminoethylphosphonate-pyruvate transaminase: AXX16_3184.
- Globoside <=> alpha-D-Galactosyl-(1->4)-beta-D-galactosyl-(1->4)-beta-D-glucosyl-(1<->1)-ceramide. alpha-D-Galactosyl-(1->4)-beta-D-galactosyl-(1->4)-beta-D-glucosyl-(1<->1)-ceramide + N-Acetyl-D-galactosamine <=> Globoside + H2O (R04184, EC 3.2.1.52). Catalysed by hexosaminidase: AXX16_0091, AXX16_3945.
- alpha-D-Galactosyl-(1->4)-beta-D-galactosyl-(1->4)-beta-D-glucosyl-(1<->1)-ceramide <=> Lactosylceramide. alpha-D-Galactosyl-(1->4)-beta-D-galactosyl-(1->4)-beta-D-glucosyl-(1<->1)-ceramide + H2O <=> D-Galactose + Lactosylceramide (R03618, EC 3.2.1.22). Catalysed by alpha-galactosidase: AXX16_4459.
- (2S,3S)-3-Hydroxy-2-methylbutanoyl-CoA <=> 2-Methylacetoacetyl-CoA. (2S,3S)-3-Hydroxy-2-methylbutanoyl-CoA + NAD+ <=> 2-Methylacetoacetyl-CoA + NADH + H+ (R04203, EC 1.1.1.35). Catalysed by 3-hydroxyacyl-CoA dehydrogenase / enoyl-CoA hydratase / 3-hydroxybutyryl-CoA epimerase: AXX16_1906; 3-hydroxyacyl-CoA dehydrogenase / enoyl-CoA hydratase / 3-hydroxybutyryl-CoA epimerase / enoyl-CoA isomerase: AXX16_0289.
- (2S,3S)-3-Hydroxy-2-methylbutanoyl-CoA <=> 2-Methylbut-2-enoyl-CoA. (2S,3S)-3-Hydroxy-2-methylbutanoyl-CoA <=> 2-Methylbut-2-enoyl-CoA + H2O (R04204, EC 4.2.1.17). Catalysed by enoyl-CoA hydratase: AXX16_2187; 3-hydroxyacyl-CoA dehydrogenase / enoyl-CoA hydratase / 3-hydroxybutyryl-CoA epimerase: AXX16_1906; 3-hydroxyacyl-CoA dehydrogenase / enoyl-CoA hydratase / 3-hydroxybutyryl-CoA epimerase / enoyl-CoA isomerase: AXX16_0289.
- (1E)-4-Oxobut-1-ene-1,2,4-tricarboxylate <=> (1E,3E)-4-Hydroxybuta-1,3-diene-1,2,4-tricarboxylate (R07839, EC 5.3.2.8). Catalysed by 4-oxalomesaconate tautomerase: AXX16_3212.
- 4-Hydroxyphenylethanol <=> 4-Hydroxyphenylacetaldehyde. 4-Hydroxyphenylethanol + NAD+ <=> 4-Hydroxyphenylacetaldehyde + NADH + H+ (R04304, EC 1.1.1.90). Catalysed by aryl-alcohol dehydrogenase: AXX16_3748.
- 4-Carboxy-4-hydroxy-2-oxoadipate <=> (1E)-4-Oxobut-1-ene-1,2,4-tricarboxylate. 4-Carboxy-4-hydroxy-2-oxoadipate <=> (1E)-4-Oxobut-1-ene-1,2,4-tricarboxylate + H2O (R04478, EC 4.2.1.83). Catalysed by 4-oxalomesaconate hydratase: AXX16_3210.
- N-Acetyl-D-galactosaminyl-(N-acetylneuraminyl)-D-galactosyl-D-glucosylceramide <=> GM3. N-Acetyl-D-galactosaminyl-(N-acetylneuraminyl)-D-galactosyl-D-glucosylceramide + H2O <=> GM3 + N-Acetyl-D-galactosamine (R04586, EC 3.2.1.52). Catalysed by hexosaminidase: AXX16_0091, AXX16_3945.
- Phenylpropanoate <=> cis-3-(Carboxy-ethyl)-3,5-cyclo-hexadiene-1,2-diol. Phenylpropanoate + Oxygen + NADH + H+ <=> cis-3-(Carboxy-ethyl)-3,5-cyclo-hexadiene-1,2-diol + NAD+ (R06782, EC 1.14.12.19). Catalysed by 3-phenylpropionate/trans-cinnamate dioxygenase ferredoxin reductase component: AXX16_1401.
- Se-Methyl-L-selenocysteine <=> Methaneselenol. Se-Methyl-L-selenocysteine + H2O <=> Pyruvate + Ammonia + Methaneselenol (R09366, EC 4.4.1.1). Catalysed by cystathionine gamma-lyase: AXX16_3556.
- L-Selenocysteine <=> L-Selenocystathionine. O-Phosphorylhomoserine + L-Selenocysteine <=> L-Selenocystathionine + Orthophosphate (R04944, EC 2.5.1.48). Catalysed by cystathionine gamma-synthase: AXX16_0679.
- L-Selenocystathionine <=> Selenohomocysteine. L-Selenocystathionine + H2O <=> Selenohomocysteine + Ammonia + Pyruvate (R04941, EC 4.4.1.13). Catalysed by cysteine-S-conjugate beta-lyase: AXX16_1167; cysteine-S-conjugate beta-lyase: AXX16_2583, AXX16_2750.
- Selenohomocysteine <=> L-Selenomethionine. Selenohomocysteine + 5-Methyltetrahydropteroyltri-L-glutamate <=> L-Selenomethionine + Tetrahydropteroyltri-L-glutamate (R09365, EC 2.1.1.13, 2.1.1.14). Catalysed by 5-methyltetrahydrofolate--homocysteine methyltransferase: AXX16_0923; 5-methyltetrahydropteroyltriglutamate--homocysteine methyltransferase: AXX16_0308, AXX16_3694.
- L-Selenomethionine <=> Methaneselenol. L-Selenomethionine + H2O <=> Methaneselenol + Ammonia + 2-Oxobutanoate (R04770, EC 4.4.1.1, 4.4.1.11). Catalysed by cystathionine gamma-lyase: AXX16_3556; methionine-gamma-lyase: AXX16_4343.
- L-Selenomethionine <=> Selenomethionyl-tRNA(Met). ATP + L-Selenomethionine + tRNA(Met) <=> AMP + Diphosphate + Selenomethionyl-tRNA(Met) (R04773, EC 6.1.1.10). Catalysed by methionyl-tRNA synthetase: AXX16_3615.
- L-Selenocysteine <=> L-Selenocystathionine. O-Succinyl-L-homoserine + L-Selenocysteine <=> L-Selenocystathionine + Succinate (R04946, EC 2.5.1.48). Catalysed by cystathionine gamma-synthase: AXX16_0679.
- GA2 <=> Lactosylceramide. GA2 + H2O <=> Lactosylceramide + N-Acetyl-D-galactosamine (R03492, EC 3.2.1.52). Catalysed by hexosaminidase: AXX16_0091, AXX16_3945.
- 2',3'-Cyclic GMP <=> Guanosine 3'-phosphate. 2',3'-Cyclic GMP + H2O <=> Guanosine 3'-phosphate (R05135, EC 3.1.4.16). Catalysed by 2',3'-cyclic-nucleotide 2'-phosphodiesterase / 3'-nucleotidase: AXX16_0171, AXX16_0740, AXX16_1285.
- Guanosine 3'-phosphate <=> Guanosine. Guanosine 3'-phosphate + H2O <=> Guanosine + Orthophosphate (R02148, EC 3.1.3.6). Catalysed by 2',3'-cyclic-nucleotide 2'-phosphodiesterase / 3'-nucleotidase: AXX16_0171, AXX16_0740, AXX16_1285; 5'/3'-nucleotidase: AXX16_0009, AXX16_4313.
- trans-3-Chloroallyl aldehyde <=> trans-3-Chloro-2-propene-1-ol. trans-3-Chloro-2-propene-1-ol + NAD+ <=> trans-3-Chloroallyl aldehyde + NADH + H+ (R05233, EC 1.1.1.1). Catalysed by S-(hydroxymethyl)glutathione dehydrogenase / alcohol dehydrogenase: AXX16_3631; acetaldehyde dehydrogenase / alcohol dehydrogenase: AXX16_0496, AXX16_2677; alcohol dehydrogenase, propanol-preferring: AXX16_0930, AXX16_1282; alcohol dehydrogenase: AXX16_1664.
- cis-3-Chloroallyl aldehyde <=> cis-3-Chloro-2-propene-1-ol. cis-3-Chloro-2-propene-1-ol + NAD+ <=> cis-3-Chloroallyl aldehyde + NADH + H+ (R05234, EC 1.1.1.1). Catalysed by S-(hydroxymethyl)glutathione dehydrogenase / alcohol dehydrogenase: AXX16_3631; acetaldehyde dehydrogenase / alcohol dehydrogenase: AXX16_0496, AXX16_2677; alcohol dehydrogenase, propanol-preferring: AXX16_0930, AXX16_1282; alcohol dehydrogenase: AXX16_1664.
- cis-2-Chloro-4-carboxymethylenebut-2-en-1,4-olide <=> 2-Chloromaleylacetate. cis-2-Chloro-4-carboxymethylenebut-2-en-1,4-olide + H2O <=> 2-Chloromaleylacetate (R05511, EC 3.1.1.45). Catalysed by carboxymethylenebutenolidase: AXX16_0307.
- D-Arabitol <=> D-Xylulose. D-Arabitol + NAD+ <=> D-Xylulose + NADH + H+ (R05604, EC 1.1.1.11). Catalysed by D-arabinitol 4-dehydrogenase: AXX16_4221.
- D-Galactarate <=> 5-Dehydro-4-deoxy-D-glucarate. D-Galactarate <=> 5-Dehydro-4-deoxy-D-glucarate + H2O (R05608, EC 4.2.1.42). Catalysed by galactarate dehydratase: AXX16_4358.
- Reduced riboflavin <=> Riboflavin. Reduced riboflavin + NADP+ <=> Riboflavin + NADPH + H+ (R05707, EC 1.5.1.41). Catalysed by NAD(P)H-flavin reductase: AXX16_0291.
- L-Allothreonine <=> Glycine. L-Allothreonine <=> Glycine + Acetaldehyde (R06171, EC 4.1.2.48). Catalysed by threonine aldolase: AXX16_3518.
- 1-(1-Alkenyl)-sn-glycero-3-phosphoethanolamine <=> O-1-Alk-1-enyl-2-acyl-sn-glycero-3-phosphoethanolamine. O-1-Alk-1-enyl-2-acyl-sn-glycero-3-phosphoethanolamine + H2O <=> 1-(1-Alkenyl)-sn-glycero-3-phosphoethanolamine + Carboxylate (R07379, EC 3.1.1.4). Catalysed by phospholipase A1/A2: AXX16_0364.
- 2-Fluorobenzoate <=> 2-Fluorocyclohexadiene-cis,cis-1,2-diol-1-carboxylate. 2-Fluorobenzoate + NADH + H+ + Oxygen <=> 2-Fluorocyclohexadiene-cis,cis-1,2-diol-1-carboxylate + NAD+ (R08100, EC 1.14.12.10). Catalysed by benzoate/toluate 1,2-dioxygenase subunit alpha: AXX16_2222; benzoate/toluate 1,2-dioxygenase subunit beta: AXX16_2221; benzoate/toluate 1,2-dioxygenase reductase component: AXX16_2220.
- 3-Fluorobenzoate <=> 5-Fluorocyclohexadiene-cis,cis-1,2-diol-1-carboxylate. 3-Fluorobenzoate + NADH + H+ + Oxygen <=> 5-Fluorocyclohexadiene-cis,cis-1,2-diol-1-carboxylate + NAD+ (R08109, EC 1.14.12.10). Catalysed by benzoate/toluate 1,2-dioxygenase subunit alpha: AXX16_2222; benzoate/toluate 1,2-dioxygenase subunit beta: AXX16_2221; benzoate/toluate 1,2-dioxygenase reductase component: AXX16_2220.
- 5-Fluorocyclohexadiene-cis,cis-1,2-diol-1-carboxylate <=> 4-Fluorocatechol. 5-Fluorocyclohexadiene-cis,cis-1,2-diol-1-carboxylate + NAD+ <=> 4-Fluorocatechol + NADH + CO2 + H+ (R08112, EC 1.3.1.25). Catalysed by dihydroxycyclohexadiene carboxylate dehydrogenase: AXX16_2219.
- 4-Fluorocatechol <=> 3-Fluoro-cis,cis-muconate. 4-Fluorocatechol + Oxygen <=> 3-Fluoro-cis,cis-muconate (R08115, EC 1.13.11.1). Catalysed by catechol 1,2-dioxygenase: AXX16_2223.
- 3-Fluoro-cis,cis-muconate <=> 4-Fluoromuconolactone (R08116, EC 5.5.1.1). Catalysed by muconate cycloisomerase: AXX16_2226.
- 4-Fluoromuconolactone <=> 2-Maleylacetate. 4-Fluoromuconolactone + H2O <=> 2-Maleylacetate + Hydrofluoric acid (R08121, EC 3.1.1.45). Catalysed by carboxymethylenebutenolidase: AXX16_0307.
- 4-Fluorobenzoate <=> 4-Fluorocyclohexadiene-cis,cis-1,2-diol-1-carboxylate. 4-Fluorobenzoate + NADH + H+ + Oxygen <=> 4-Fluorocyclohexadiene-cis,cis-1,2-diol-1-carboxylate + NAD+ (R08110, EC 1.14.12.10). Catalysed by benzoate/toluate 1,2-dioxygenase subunit alpha: AXX16_2222; benzoate/toluate 1,2-dioxygenase subunit beta: AXX16_2221; benzoate/toluate 1,2-dioxygenase reductase component: AXX16_2220.
- 4-Fluorocyclohexadiene-cis,cis-1,2-diol-1-carboxylate <=> 4-Fluorocatechol. 4-Fluorocyclohexadiene-cis,cis-1,2-diol-1-carboxylate + NAD+ <=> 4-Fluorocatechol + NADH + CO2 + H+ (R08113, EC 1.3.1.25). Catalysed by dihydroxycyclohexadiene carboxylate dehydrogenase: AXX16_2219.
- N-Acetyl-D-galactosamine <=> N-Acetyl-D-galactosamine 6-phosphate. N-Acetyl-D-galactosamine + Protein N(pi)-phospho-L-histidine <=> N-Acetyl-D-galactosamine 6-phosphate + Protein histidine (R08366, EC 2.7.1.-). Catalysed by N-acetylgalactosamine PTS system EIIA component: AXX16_2543; N-acetylgalactosamine PTS system EIIB component: AXX16_2540; N-acetylgalactosamine PTS system EIIC component: AXX16_2541; N-acetylgalactosamine PTS system EIID component: AXX16_2542.
- D-Galactosamine <=> D-Galactosamine 6-phosphate. D-Galactosamine + Protein N(pi)-phospho-L-histidine <=> D-Galactosamine 6-phosphate + Protein histidine (R08367, EC 2.7.1.-). Catalysed by N-acetylgalactosamine PTS system EIIA component: AXX16_2543.
- Ethanol <=> Acetaldehyde. Ethanol + Ubiquinone <=> Acetaldehyde + Ubiquinol (R09479, EC 1.1.5.5). Catalysed by alcohol dehydrogenase (quinone), cytochrome c subunit: AXX16_2551, AXX16_3163.
- FADH2 <=> FAD. FADH2 + NAD+ <=> FAD + NADH + H+ (R09748, EC 1.5.1.36). Catalysed by flavin reductase (NADH): AXX16_4528; flavin-dependent trigonelline monooxygenase, reductase component: AXX16_3791.
- Reduced riboflavin <=> Riboflavin. Reduced riboflavin + NAD+ <=> Riboflavin + NADH + H+ (R09750, EC 1.5.1.36, 1.5.1.41). Catalysed by flavin reductase (NADH): AXX16_4528; NAD(P)H-flavin reductase: AXX16_0291.
- 1D-chiro-Inositol <=> 1-Keto-D-chiro-inositol. 1D-chiro-Inositol + NAD+ <=> 1-Keto-D-chiro-inositol + NADH + H+ (R09951, EC 1.1.1.369). Catalysed by myo-inositol 2-dehydrogenase / D-chiro-inositol 1-dehydrogenase: AXX16_0761, AXX16_2801.
- 1-Keto-D-chiro-inositol <=> 2,4,6/3,5-Pentahydroxycyclohexanone (R09952, EC 5.3.99.11). Catalysed by 2-keto-myo-inositol isomerase: AXX16_0753.
- Linamarin <=> Acetone cyanohydrin. Linamarin + H2O <=> Acetone cyanohydrin + beta-D-Glucose (R10040, EC 3.2.1.21). Catalysed by beta-glucosidase: AXX16_3803.
- 2-Dehydro-3-deoxy-L-fuconate <=> 2,4-Diketo-3-deoxy-L-fuconate. 2-Dehydro-3-deoxy-L-fuconate + NAD+ <=> 2,4-Diketo-3-deoxy-L-fuconate + NADH + H+ (R10690, EC 1.1.1.434). Catalysed by 2-dehydro-3-deoxy-L-fuconate 4-dehydrogenase: AXX16_4525.
- L-Allothreonine <=> L-2-Amino-3-oxobutanoic acid. L-Allothreonine + NADP+ <=> L-2-Amino-3-oxobutanoic acid + NADPH + H+ (R10851, EC 1.1.1.381). Catalysed by 3-hydroxy acid dehydrogenase / malonic semialdehyde reductase: AXX16_2774.
- (S)-2-Aminobutanoate <=> 2-Oxobutanoate. (S)-2-Aminobutanoate + 2-Oxoglutarate <=> 2-Oxobutanoate + L-Glutamate (R10991, EC 2.6.1.42). Catalysed by branched-chain amino acid aminotransferase: AXX16_0712.
- (S)-2-Aminobutanoate <=> gamma-L-Glutamyl-L-2-aminobutyrate. ATP + L-Glutamate + (S)-2-Aminobutanoate <=> ADP + Orthophosphate + gamma-L-Glutamyl-L-2-aminobutyrate (R10993, EC 6.3.2.2). Catalysed by glutamate---cysteine ligase: AXX16_4295.
- gamma-L-Glutamyl-L-2-aminobutyrate <=> Ophthalmate. ATP + gamma-L-Glutamyl-L-2-aminobutyrate + Glycine <=> ADP + Orthophosphate + Ophthalmate (R10994, EC 6.3.2.3). Catalysed by glutathione synthase: AXX16_1326.
- Oxamate <=> Oxalate. Oxamate + H2O <=> Oxalate + Ammonia (R11617, EC 3.5.1.126). Catalysed by oxamate amidohydrolase: AXX16_3410.
- Acyl-[acyl-carrier protein] <=> Acyl phosphate. Acyl-[acyl-carrier protein] + Orthophosphate <=> Acyl phosphate + Acyl-carrier protein (R12240, EC 2.3.1.274). Catalysed by phosphate acyltransferase: AXX16_3318.
- Daidzin <=> Daidzein. Daidzin + H2O <=> Daidzein + beta-D-Glucose (R13051, EC 3.2.1.21). Catalysed by beta-glucosidase: AXX16_3803.
- beta-L-Fucopyranose <=> L-Fucono-1,5-lactone. beta-L-Fucopyranose + NADP+ <=> L-Fucono-1,5-lactone + NADPH + H+ (R13105, EC 1.1.1.435). Catalysed by L-fucose dehydrogenase: AXX16_4521.
- Acyl-[acyl-carrier protein] + Malonyl-[acyl-carrier protein] <=> 3-Oxoacyl-[acyl-carrier protein] + CO2 + Acyl-carrier protein (R02768, EC 2.3.1.179, 2.3.1.41). Catalysed by 3-oxoacyl-[acyl-carrier-protein] synthase I: AXX16_1916, AXX16_4235; 3-oxoacyl-[acyl-carrier-protein] synthase II: AXX16_1471, AXX16_3313, AXX16_4232.

Other genes on the map
- AXX16_3902: hypothetical protein [K00424; EC 7.1.1.7]
- AXX16_0556: ATP synthase F0 sector subunit a [K02108]
- AXX16_0554: ATP synthase F0 sector subunit b [K02109]
- AXX16_0555: ATP synthase F0 sector subunit c [K02110]
- AXX16_0552: ATP synthase alpha chain [K02111; EC 7.1.2.2, 7.2.2.1]
- AXX16_0550: ATP synthase beta chain [K02112; EC 7.1.2.2, 7.2.2.1]
- AXX16_0553: ATP synthase delta chain [K02113]
- AXX16_0549: ATP synthase epsilon chain [K02114]
- AXX16_0551: ATP synthase gamma chain [K02115]
- AXX16_4099: Cytochrome O ubiquinol oxidase subunit III [K02299]
- AXX16_4100: Cytochrome O ubiquinol oxidase subunit IV [K02300]
- AXX16_2978: L-fucose mutarotase [K02431; EC 5.1.3.29]
- AXX16_3950: Glucosamine-6-phosphate deaminase [K02564; EC 3.5.99.6]
- AXX16_0640: Lipopolysaccharide heptosyltransferase I [K02841; EC 2.4.99.23]
- AXX16_0641: ADP-heptose--lipooligosaccharide heptosyltransferase II [K02843; EC 2.4.99.24]
- AXX16_0633: UDP-glucose:(heptosyl) LPS alpha1,3-glucosyltransferase WaaG [K02844; EC 2.4.1.-]
- AXX16_0638: O-antigen ligase [K02847; EC 2.4.99.26]
- AXX16_0634: Lipopolysaccharide heptosyltransferase III [K02849; EC 2.4.99.25]
- AXX16_2092: Cytochrome c-type protein TorY [K03532]
- AXX16_2942: Cell division protein FtsI [K03587; EC 3.4.16.4]
- AXX16_4394: Cell division protein FtsI [K03587; EC 3.4.16.4]
- AXX16_1070: Monofunctional biosynthetic peptidoglycan transglycosylase [K03814; EC 2.4.99.28]
- AXX16_3293: NADH dehydrogenase [K03885; EC 1.6.5.9]
- AXX16_1382: Multimodular transpeptidase-transglycosylase [K05365; EC 2.4.99.28, 3.4.16.4]
- AXX16_0801: Multimodular transpeptidase-transglycosylase [K05366; EC 2.4.99.28, 3.4.16.4]
- AXX16_2943: Cell division protein FtsI [K05515; EC 3.4.16.4]
- AXX16_3985: Penicillin-binding protein 2 (PBP-2) [K05515; EC 3.4.16.4]
- AXX16_3030: D-alanyl-D-alanine carboxypeptidase [K07258; EC 3.4.16.4]
- AXX16_3554: D-alanyl-D-alanine carboxypeptidase [K07258; EC 3.4.16.4]
- AXX16_3989: D-alanyl-D-alanine carboxypeptidase [K07258; EC 3.4.16.4]
- AXX16_0143: D-alanyl-D-alanine carboxypeptidase [K07259; EC 3.4.16.4, 3.4.21.-]
- AXX16_0447: D-alanyl-D-alanine carboxypeptidase [K07259; EC 3.4.16.4, 3.4.21.-]
- AXX16_1777: Phosphoserine phosphatase [K21830; EC 3.1.3.75]
- AXX16_0113: Putative lipid carrier protein [K24843]

The pathway described above: Metabolic pathways - Serratia rubidaea
KEGG pathway srz01100

Modules complete in this genome
- Valine/isoleucine biosynthesis, pyruvate => valine / 2-oxobutanoate => isoleucine (M00019)
- Serine biosynthesis, glycerate-3P => serine (M00020)
- Cysteine biosynthesis, serine => cysteine (M00021)
- Shikimate pathway, phosphoenolpyruvate + erythrose-4P => chorismate (M00022)
- Tryptophan biosynthesis, chorismate => tryptophan (M00023)
- Phenylalanine biosynthesis, chorismate => phenylpyruvate => phenylalanine (M00024)
- Tyrosine biosynthesis, chorismate => HPP => tyrosine (M00025)
- Riboflavin biosynthesis, plants and bacteria, GTP => riboflavin/FMN/FAD (M00125)
- Tetrahydrofolate biosynthesis, GTP => THF (M00126)
- Fumarate reductase, prokaryotes (M00150)
- C10-C20 isoprenoid biosynthesis, bacteria (M00364)
- Histidine biosynthesis, PRPP => histidine (M00026)
- Ornithine biosynthesis, glutamate => ornithine (M00028)
- Thiamine biosynthesis, prokaryotes, AIR (+ DXP/tyrosine) => TMP/TPP (M00127)
- De novo purine biosynthesis, PRPP + glutamine => IMP (M00048)
- Adenine ribonucleotide biosynthesis, IMP => ADP,ATP (M00049)
- Guanine ribonucleotide biosynthesis, IMP => GDP,GTP (M00050)
- De novo pyrimidine biosynthesis, glutamine (+ PRPP) => UMP (M00051)
- Pyrimidine ribonucleotide biosynthesis, UMP => UDP/UTP,CDP/CTP (M00052)
- Deoxyribonucleotide biosynthesis, ADP/GDP/CDP/UDP => dATP/dGTP/dCTP/dUTP (M00053)
- Methionine salvage pathway (M00034)
- beta-Oxidation, acyl-CoA synthesis (M00086)
- Polyamine biosynthesis, arginine => agmatine => putrescine => spermidine (M00133)
- GABA biosynthesis, prokaryotes, putrescine => GABA (M00136)
- KDO2-lipid A biosynthesis, Raetz pathway, LpxL-LpxM type (M00060)
- Glucuronate degradation, glucuronate => pyruvate + glyceraldehyde-3P (M00061)
- CMP-KDO biosynthesis, ribulose-5P => CMP-KDO (M00063)
- ADP-LDmanHep biosynthesis, sedoheptulose-7P => ADP-LDmanHep (M00064)
- Cytochrome bd ubiquinol oxidase (M00153)
- Cysteine biosynthesis, homocysteine + serine => cysteine (M00338)
- Histidine degradation, histidine => N-formiminoglutamate => glutamate (M00045)
- NADH:quinone oxidoreductase, prokaryotes (M00144)
- Citrate cycle, first carbon oxidation, oxaloacetate => 2-oxoglutarate (M00010)
- Citrate cycle, second carbon oxidation, 2-oxoglutarate => oxaloacetate (M00011)
- Glyoxylate cycle (M00012)
- Glycolysis, core module involving three-carbon compounds (M00002)
- Gluconeogenesis, oxaloacetate => fructose-6P (M00003)
- PRPP biosynthesis, ribose-5P => PRPP (M00005)
- Pentose phosphate pathway, oxidative phase, glucose-6P => ribulose-5P (M00006)
- Glycolysis (Embden-Meyerhof pathway), glucose => pyruvate (M00001)
- NAD biosynthesis, aspartate => quinolinate => NAD (M00115)
- Menaquinone biosynthesis, chorismate (+ polyprenyl-PP) => menaquinol (M00116)
- Ubiquinone biosynthesis, prokaryotes, chorismate (+ polyprenyl-PP) => ubiquinol (M00117)
- Glutathione biosynthesis, glutamate => glutathione (M00118)
- Pantothenate biosynthesis, valine/L-aspartate => pantothenate (M00119)
- Pentose phosphate pathway, non-oxidative phase, fructose-6P => ribose-5P (M00007)
- Entner-Doudoroff pathway, glucose-6P => glyceraldehyde-3P + pyruvate (M00008)
- Citrate cycle (TCA cycle, Krebs cycle) (M00009)
- Proline biosynthesis, glutamate => proline (M00015)
- Lysine biosynthesis, succinyl-DAP pathway, aspartate => lysine (M00016)
- Methionine biosynthesis, aspartate => homoserine => methionine (M00017)
- Threonine biosynthesis, aspartate => homoserine => threonine (M00018)
- Coenzyme A biosynthesis, pantothenate => CoA (M00120)
- Heme biosynthesis, plants and bacteria, glutamate => heme (M00121)
- Biotin biosynthesis, pimeloyl-ACP/CoA => biotin (M00123)
- Pyridoxal phosphate biosynthesis, erythrose-4P => pyridoxal-P (M00124)
- C5 isoprenoid biosynthesis, non-mevalonate pathway (M00096)
- Assimilatory sulfate reduction, sulfate => H2S (M00176)
- Homoprotocatechuate degradation, homoprotocatechuate => 2-oxohept-3-enedioate (M00533)
- UDP-Glc biosynthesis, Glc => UDP-Glc (M00549)
- Betaine biosynthesis, choline => betaine (M00555)
- Glycine cleavage system (M00621)
- Galactose degradation, Leloir pathway, galactose => alpha-D-glucose-1P (M00632)
- Und-P-alpha-L-Ara4N biosynthesis, UDP-Glc => UDP-L-Ara4FN => Und-P-alpha-L-Ara4N (M00761)
- Cytochrome o ubiquinol oxidase (M00417)
- Assimilatory nitrate reduction, nitrate => ammonia (M00531)
- UDP-Gal biosynthesis, Gal => UDP-Gal (M00554)
- Dissimilatory nitrate reduction, nitrate => ammonia (M00530)
- Benzoate degradation, benzoate => catechol / methylbenzoate => methylcatechol (M00551)
- Catechol ortho-cleavage, catechol => 3-oxoadipate (M00568)
- Isoleucine biosynthesis, threonine => 2-oxobutanoate => isoleucine (M00570)
- F-type ATPase, prokaryotes and chloroplasts (M00157)
- Phosphate acetyltransferase-acetate kinase pathway, acetyl-CoA => acetate (M00579)
- Leucine biosynthesis, 2-oxoisovalerate => 2-oxoisocaproate (M00432)
- Fatty acid biosynthesis, initiation (M00082)
- Fatty acid biosynthesis, elongation (M00083)
- CAM (Crassulacean acid metabolism), dark (M00168)
- Pyruvate oxidation, pyruvate => acetyl-CoA (M00307)
- beta-Oxidation (M00087)
- Phosphatidylethanolamine (PE) biosynthesis, PA => PS => PE (M00093)
- Arginine biosynthesis, ornithine => arginine (M00844)
- Siroheme biosynthesis, glutamyl-tRNA => siroheme (M00846)
- Pyrrolnitrin biosynthesis, tryptophan => pyrrolnitrin (M00790)
- dTDP-L-Rha biosynthesis, Glc-1P => dTDP-L-Rha (M00793)
- Arginine succinyltransferase pathway, arginine => glutamate (M00879)
- Lipoic acid biosynthesis, plants and bacteria, octanoyl-ACP => dihydrolipoyl-E2/H (M00881)
- Molybdenum cofactor biosynthesis, GTP => molybdenum cofactor (M00880)
- Pyrimidine deoxyribonucleotide biosynthesis, UDP => dTTP (M00938)
- Betaine degradation, bacteria, betaine => pyruvate (M00975)
- Proline degradation, proline => glutamate (M00970)
- UDP-GlcNAc biosynthesis, prokaryotes, Fru-6P => UDP-GlcNAc (M00909)
- Aerobactin biosynthesis, lysine => aerobactin (M00918)
- Ectoine degradation, ectoine => aspartate (M00919)
- Thiamine salvage pathway, HMP/HET => TMP (M00899)
- Ubiquinone biosynthesis, O2-independent, prokaryotes, chorismate (+ polyprenyl-PP) => ubiquinol (M00989)
- UDP-MurNAc biosynthesis, Fru-6P => UDP-MurNAc (M00995)
- PreQ1 biosynthesis, GTP => 7-Aminomethyl-7-deazaguanine (M00988)
- UDP-GlcA/GalA biosynthesis, UDP-Glc => UDP-GlcA => UDP-GalA (M00999)
- UDP-ManNAcA biosynthesis, UDP-GlcNAc => UDP-ManNAcA (M01014)
- dTDP-D-Fuc4NAc biosynthesis, Glc-1P => dTDP-D-Fuc4NAc (M01025)

Related pathways
- Glycolysis / Gluconeogenesis; Citrate cycle (TCA cycle); Pentose phosphate pathway; Pentose and glucuronate interconversions; Fructose and mannose metabolism; Galactose metabolism; Ascorbate and aldarate metabolism; Fatty acid biosynthesis; Fatty acid degradation; Mycolic acid biosynthesis; Ubiquinone and other terpenoid-quinone biosynthesis; Oxidative phosphorylation; Arginine biosynthesis; Purine metabolism; Pyrimidine metabolism; Alanine, aspartate and glutamate metabolism; Glycine, serine and threonine metabolism; Monobactam biosynthesis; Cysteine and methionine metabolism; Valine, leucine and isoleucine degradation; Valine, leucine and isoleucine biosynthesis; Lysine biosynthesis; Lysine degradation; Arginine and proline metabolism; Carbapenem biosynthesis; Histidine metabolism; Tyrosine metabolism; Phenylalanine metabolism; Chlorocyclohexane and chlorobenzene degradation; Benzoate degradation; Fluorobenzoate degradation; Tryptophan metabolism; Phenylalanine, tyrosine and tryptophan biosynthesis; Novobiocin biosynthesis; Staurosporine biosynthesis; beta-Alanine metabolism; Taurine and hypotaurine metabolism; Phosphonate and phosphinate metabolism; Selenocompound metabolism; Cyanoamino acid metabolism; D-Amino acid metabolism; Glutathione metabolism; Starch and sucrose metabolism; Other glycan degradation; Amino sugar and nucleotide sugar metabolism; Streptomycin biosynthesis; Polyketide sugar unit biosynthesis; Acarbose and validamycin biosynthesis; Lipopolysaccharide biosynthesis; O-Antigen nucleotide sugar biosynthesis; O-Antigen repeat unit biosynthesis; Exopolysaccharide biosynthesis; Peptidoglycan biosynthesis; Teichoic acid biosynthesis; Glycerolipid metabolism; Inositol phosphate metabolism; Glycerophospholipid metabolism; Ether lipid metabolism; alpha-Linolenic acid metabolism; Sphingolipid metabolism; Pyruvate metabolism; Xylene degradation; Toluene degradation; Chloroalkane and chloroalkene degradation; Naphthalene degradation; Aminobenzoate degradation; Glyoxylate and dicarboxylate metabolism; Nitrotoluene degradation; Propanoate metabolism; Butanoate metabolism; C5-Branched dibasic acid metabolism; One carbon pool by folate; Methane metabolism; Carbon fixation by Calvin cycle; Other carbon fixation pathways; Thiamine metabolism; Riboflavin metabolism; Vitamin B6 metabolism; Nicotinate and nicotinamide metabolism; Pantothenate and CoA biosynthesis; Biotin metabolism; Lipoic acid metabolism; Folate biosynthesis; Atrazine degradation; Porphyrin metabolism; Terpenoid backbone biosynthesis; Limonene degradation; Pinene, camphor and geraniol degradation; Nitrogen metabolism; Sulfur metabolism; Caprolactam degradation; Degradation of flavonoids; Biosynthesis of various other secondary metabolites; Biosynthesis of various plant secondary metabolites; Biosynthesis of unsaturated fatty acids; Biosynthesis of siderophore group nonribosomal peptides
